Alcanivorax-pacificus (paromita98/RECONSTRUCTION-OF-GENOME-SCALE-METABOLIC-MODEL), a genome-scale metabolic model of Isoalcanivorax pacificus: subsystems with one or two reactions (part 4 of 4)

1. rxn03894, EC 2.5.1.39
   4-Hydroxybenzoate + all-trans-Hexaprenyl diphosphate → PPi + H+ + 3-Hexaprenyl-4-hydroxybenzoate  (cytosol)
   Genes: NZ_CP004387_1_3955383_3956204
2. solanesyl-diphosphate:4-hydroxybenzoate nonaprenyltransferase, EC 2.5.1.39
   4-Hydroxybenzoate + Solanesyl diphosphate → PPi + H+ + Nonaprenyl-4-hydroxybenzoate  (cytosol)
   Genes: NZ_CP004387_1_3955383_3956204
Subsystem: plastoquinol-9 biosynthesis II

1. N,N,N-trimethylamine,NADPH:oxygen oxidoreductase (N-oxide-forming), EC 1.14.13.8, 1.13.12.11
   O2 + NADH + (CH3)3N → H2O + NAD + (CH3)3NO  (cytosol)
   Genes: NZ_CP004387_1_3870512_3869229
Subsystem: trimethylamine degradation

1. N,N,N-trimethylamine,NADPH:oxygen oxidoreductase (N-oxide-forming), EC 1.14.13.8, 1.13.12.11
   O2 + NADH + (CH3)3N → H2O + NAD + (CH3)3NO  (cytosol)
   Genes: NZ_CP004387_1_3870512_3869229
Subsystem: PWY-8292

1. D-glycero-beta-D-manno-heptose-7-phosphate aldose-ketose-isomerase, EC 5.3.1.28
   Sedoheptulose7-phosphate ⇌ D-Glycero-D-manno-heptose7-phosphate  (cytosol)
   Genes: NZ_CP004387_1_1009872_1009300
Subsystem: GDP-D-glycero-alpha-D-manno-heptose biosynthesis

1. taurine:pyruvate aminotransferase, EC 2.6.1.77
   Pyruvate + Taurine ⇌ L-Alanine + Sulfoacetaldehyde  (cytosol)
Subsystem: taurine degradation I

1. vanillin:NAD oxidoreductase, EC 1.2.1.67
   H2O + NAD + Vanillin → 2 H+ + NADH + Vanillate  (cytosol)
   Genes: NZ_CP004387_1_773321_771864
2. Vanillin: NAD oxidoreductase (34dhbald), EC 1.2.1.67
   H2O + NAD + Protocatechualdehyde ⇌ H+ + NADH + Protocatechuate  (cytosol)
   Genes: NZ_CP004387_1_773321_771864
Subsystem: vanillin and vanillate degradation I

1. vanillin:NAD oxidoreductase, EC 1.2.1.67
   H2O + NAD + Vanillin → 2 H+ + NADH + Vanillate  (cytosol)
   Genes: NZ_CP004387_1_773321_771864
2. Vanillin: NAD oxidoreductase (34dhbald), EC 1.2.1.67
   H2O + NAD + Protocatechualdehyde ⇌ H+ + NADH + Protocatechuate  (cytosol)
   Genes: NZ_CP004387_1_773321_771864
Subsystem: vanillin and vanillate degradation II

1. S-adenosyl-L-methionine:arsenite As-methyltransferase, EC 2.1.1.137, 2.1.1.138
   S-Adenosyl-L-methionine + Arsenite ⇌ H+ + S-Adenosyl-homocysteine + Methylarsonate  (cytosol)
2. S-adenosyl-L-methionine:methylarsonite As-methyltransferase, EC 2.1.1.137, 2.1.1.138
   S-Adenosyl-L-methionine + Methylarsonite ⇌ 2 H+ + S-Adenosyl-homocysteine + Cacodylate  (cytosol)
Subsystem: arsenite methylation (bacterial)

1. Taxa-4(20),11-dien-5alpha-ol,NADPH:oxygen oxidoreductase (13alpha-hyroxylating), EC 1.14.14.106, 1.14.13.77
   H+ + O2 + NADPH + Taxa-4(20),11(12)-dien-5alpha-ol → H2O + NADP + Taxa-4(20),11(12)-dien-5alpha,13alpha-diol  (cytosol)
   Genes: NZ_CP004387_1_3777866_3779158
Subsystem: taxol biosynthesis

1. dTDP-3-dimethylamino-3,4,6-trideoxy-alpha-D-glucopyranose:10-deoxymethynolide 3-dimethylamino-4,6-dideoxy-alpha-D-glucosyltransferase, EC 2.4.1.277
   dTDP-D-desosamine + 10-Deoxymethynolide ⇌ dTDP + YC-17  (cytosol)
2. dTDP-3-dimethylamino-3,4,6-trideoxy-alpha-D-glucopyranose:narbonolide 3-dimethylamino-4,6-dideoxy-alpha-D-glucosyltransferase, EC 2.4.1.277
   dTDP-D-desosamine + Narbonolide ⇌ dTDP + Narbomycin  (cytosol)
Subsystem: narbomycin, pikromycin and novapikromycin biosynthesis

1. dTDP-3-dimethylamino-3,4,6-trideoxy-alpha-D-glucopyranose:10-deoxymethynolide 3-dimethylamino-4,6-dideoxy-alpha-D-glucosyltransferase, EC 2.4.1.277
   dTDP-D-desosamine + 10-Deoxymethynolide ⇌ dTDP + YC-17  (cytosol)
2. dTDP-3-dimethylamino-3,4,6-trideoxy-alpha-D-glucopyranose:narbonolide 3-dimethylamino-4,6-dideoxy-alpha-D-glucosyltransferase, EC 2.4.1.277
   dTDP-D-desosamine + Narbonolide ⇌ dTDP + Narbomycin  (cytosol)
Subsystem: methymycin, neomethymycin and novamethymycin biosynthesis

1. 3-(3-hydroxyphenyl)propanoate,NADH:oxygen oxidoreductase (2-hydroxylating), EC 1.14.13.127
   H+ + O2 + NADH + Dihydro-3-coumaric acid → H2O + NAD + 2,3-Dihydroxyphenylpropanoate  (cytosol)
   Genes: NZ_CP004387_1_1198939_1200498
2. (2E)-3-(3-hydroxyphenyl)prop-2-enoate,NADH:oxygen oxidoreductase (2-hydroxylating), EC 1.14.13.127
   H+ + O2 + NADH + 3-Coumaric acid → H2O + NAD + 2,3-dihydroxicinnamic acid  (cytosol)
   Genes: NZ_CP004387_1_1198939_1200498
Subsystem: 3-phenylpropanoate and 3-(3-hydroxyphenyl)propanoate degradation to 2-hydroxypentadienoate

1. 3-(3-hydroxyphenyl)propanoate,NADH:oxygen oxidoreductase (2-hydroxylating), EC 1.14.13.127
   H+ + O2 + NADH + Dihydro-3-coumaric acid → H2O + NAD + 2,3-Dihydroxyphenylpropanoate  (cytosol)
   Genes: NZ_CP004387_1_1198939_1200498
2. (2E)-3-(3-hydroxyphenyl)prop-2-enoate,NADH:oxygen oxidoreductase (2-hydroxylating), EC 1.14.13.127
   H+ + O2 + NADH + 3-Coumaric acid → H2O + NAD + 2,3-dihydroxicinnamic acid  (cytosol)
   Genes: NZ_CP004387_1_1198939_1200498
Subsystem: cinnamate and 3-hydroxycinnamate degradation to 2-hydroxypentadienoate

1. L-2,4-diaminobutyrate:2-oxoglutarate 4-aminotransferase, EC 2.6.1.76
   L-Glutamate + L-Aspartate4-semialdehyde ⇌ 2-Oxoglutarate + L-2,4-Diaminobutyrate  (cytosol)
   Genes: NZ_CP004387_1_3460889_3462139
Subsystem: pyoverdine I biosynthesis

1. L-2,4-diaminobutyrate:2-oxoglutarate 4-aminotransferase, EC 2.6.1.76
   L-Glutamate + L-Aspartate4-semialdehyde ⇌ 2-Oxoglutarate + L-2,4-Diaminobutyrate  (cytosol)
   Genes: NZ_CP004387_1_3460889_3462139
Subsystem: rhizobactin 1021 biosynthesis

1. L-2,4-diaminobutyrate:2-oxoglutarate 4-aminotransferase, EC 2.6.1.76
   L-Glutamate + L-Aspartate4-semialdehyde ⇌ 2-Oxoglutarate + L-2,4-Diaminobutyrate  (cytosol)
   Genes: NZ_CP004387_1_3460889_3462139
Subsystem: ectoine degradation

1. L-2,4-diaminobutyrate:2-oxoglutarate 4-aminotransferase, EC 2.6.1.76
   L-Glutamate + L-Aspartate4-semialdehyde ⇌ 2-Oxoglutarate + L-2,4-Diaminobutyrate  (cytosol)
   Genes: NZ_CP004387_1_3460889_3462139
Subsystem: baumannoferrin biosynthesis

1. sulfoacetaldehyde:NAD+ oxidoreductase, EC 1.2.1.73
   H2O + NAD + Sulfoacetaldehyde ⇌ 2 H+ + NADH + Sulfoacetate  (cytosol)
   Genes: NZ_CP004387_1_1313263_1312028 or NZ_CP004387_1_773321_771885
Subsystem: sulfoacetaldehyde degradation II

1. S-(hydroxymethyl)glutathione dehydrogenase, EC 1.1.1.284
   NAD + S-(Hydroxymethyl)glutathione → H+ + NADH + S-Formylglutathione  (cytosol)
   Genes: NZ_CP004387_1_410314_411420
2. S-(hydroxymethyl)glutathione:NADP+ oxidoreductase, EC 1.1.1.284
   NADP + S-(Hydroxymethyl)glutathione → H+ + NADPH + S-Formylglutathione  (cytosol)
   Genes: NZ_CP004387_1_410314_411420
Subsystem: protein S-nitrosylation and denitrosylation

1. S-adenosyl-L-methionine:gamma-tocopherol 5-O-methyltransferase, EC 2.1.1.95
   S-Adenosyl-L-methionine + gamma-Tocopherol → H+ + S-Adenosyl-homocysteine + Vitamin E  (cytosol)
   Genes: NZ_CP004387_1_2955111_2954098
2. S-adenosyl-L-methionine:delta-tocopherol 5-O-methyltransferase, EC 2.1.1.95
   S-Adenosyl-L-methionine + delta-Tocopherol → H+ + S-Adenosyl-homocysteine + beta-Tocopherol  (cytosol)
   Genes: NZ_CP004387_1_2955111_2954098
Subsystem: vitamin E biosynthesis (tocopherols)

1. S-adenosyl-L-methionine:gamma-tocopherol 5-O-methyltransferase, EC 2.1.1.95
   S-Adenosyl-L-methionine + gamma-Tocopherol → H+ + S-Adenosyl-homocysteine + Vitamin E  (cytosol)
   Genes: NZ_CP004387_1_2955111_2954098
2. S-adenosyl-L-methionine:delta-tocopherol 5-O-methyltransferase, EC 2.1.1.95
   S-Adenosyl-L-methionine + delta-Tocopherol → H+ + S-Adenosyl-homocysteine + beta-Tocopherol  (cytosol)
   Genes: NZ_CP004387_1_2955111_2954098
Subsystem: vitamin E biosynthesis (tocotrienols)

1. (E)-octaprenyl-diphosphate:isopentenyl-diphosphate octaprenyltranstransferase, EC 2.5.1.84
   Isopentenyldiphosphate + Farnesylfarnesylgeraniol → PPi + H+ + Solanesyl diphosphate  (cytosol)
   Genes: NZ_CP004387_1_673605_672634
2. geranyl-diphosphate:isopentenyl-diphosphate transtransferase (adding 7 isopentenyl units), EC 2.5.1.84
   7 Isopentenyldiphosphate + Geranyldiphosphate → 7 PPi + 7 H+ + Solanesyl diphosphate  (cytosol)
   Genes: NZ_CP004387_1_673605_672634
Subsystem: nonaprenyl diphosphate biosynthesis I

1. (E)-octaprenyl-diphosphate:isopentenyl-diphosphate octaprenyltranstransferase, EC 2.5.1.84
   Isopentenyldiphosphate + Farnesylfarnesylgeraniol → PPi + H+ + Solanesyl diphosphate  (cytosol)
   Genes: NZ_CP004387_1_673605_672634
2. geranylgeranyl-diphosphate:isopentenyl-diphosphate transtransferase (adding 5 isopentenyl units), EC 2.5.1.85
   5 Isopentenyldiphosphate + Geranylgeranyl diphosphate → 5 PPi + 5 H+ + Solanesyl diphosphate  (cytosol)
Subsystem: nonaprenyl diphosphate biosynthesis II

1. 1,2-dihydroxy-5-(methylthio)pent-1-en-3-one:oxygen oxidoreductase (formate- and CO-forming), EC 1.13.11.53
   O2 + 1,2-dihydroxy-3-keto-5-methylthiopentene → H+ + Formate + CO + 3-Methylthiopropionate  (cytosol)
   Genes: NZ_CP004387_1_2144846_2145385
Subsystem: 3-methylthiopropanoate biosynthesis

1. Acetyl-CoA carbon-dioxide ligase, EC 2.1.3.15
   Acetyl-CoA + carboxybiotin → Malonyl-CoA + BIOT  (cytosol)
   Genes: NZ_CP004387_1_1837628_1838485 and NZ_CP004387_1_2725155_2724217
2. Acetyl-CoA:carbon-dioxide ligase (ADP-forming), EC 2.1.3.15
   Acetyl-CoA + Carboxybiotin-carboxyl-carrier protein → Malonyl-CoA + Holo-[carboxylase]  (cytosol)
   Genes: NZ_CP004387_1_1837628_1838485 and NZ_CP004387_1_2725155_2724217
Subsystem: candicidin biosynthesis

1. Malonyl-CoA:[acyl-carrier-protein] S-malonyltransferase, EC 2.3.1.86
   Malonyl-CoA + ACP → CoA + Malonyl-acyl-carrierprotein-  (cytosol)
   Genes: NZ_CP004387_1_1498145_1499656 or NZ_CP004387_1_2578796_2577306 or NZ_CP004387_1_4140380_4138749
Subsystem: fatty acid biosynthesis (plant mitochondria)

1. Malonyl-CoA:[acyl-carrier-protein] S-malonyltransferase, EC 2.3.1.86
   Malonyl-CoA + ACP → CoA + Malonyl-acyl-carrierprotein-  (cytosol)
   Genes: NZ_CP004387_1_1498145_1499656 or NZ_CP004387_1_2578796_2577306 or NZ_CP004387_1_4140380_4138749
Subsystem: mupirocin biosynthesis

1. Malonyl-CoA:[acyl-carrier-protein] S-malonyltransferase, EC 2.3.1.86
   Malonyl-CoA + ACP → CoA + Malonyl-acyl-carrierprotein-  (cytosol)
   Genes: NZ_CP004387_1_1498145_1499656 or NZ_CP004387_1_2578796_2577306 or NZ_CP004387_1_4140380_4138749
Subsystem: bryostatin biosynthesis

1. Malonyl-CoA:[acyl-carrier-protein] S-malonyltransferase, EC 2.3.1.86
   Malonyl-CoA + ACP → CoA + Malonyl-acyl-carrierprotein-  (cytosol)
   Genes: NZ_CP004387_1_1498145_1499656 or NZ_CP004387_1_2578796_2577306 or NZ_CP004387_1_4140380_4138749
Subsystem: pederin biosynthesis

1. Malonyl-CoA:[acyl-carrier-protein] S-malonyltransferase, EC 2.3.1.86
   Malonyl-CoA + ACP → CoA + Malonyl-acyl-carrierprotein-  (cytosol)
   Genes: NZ_CP004387_1_1498145_1499656 or NZ_CP004387_1_2578796_2577306 or NZ_CP004387_1_4140380_4138749
Subsystem: PWY-8438

1. L-Glutamate:ferredoxin oxidoreductase (transaminating), EC 1.4.7.1
   2 H+ + 2-Oxoglutarate + L-Glutamine + 2 Reducedferredoxin → 2 L-Glutamate + 2 Oxidizedferredoxin  (cytosol)
   Genes: NZ_CP004387_1_357117_361508
Subsystem: L-glutamate biosynthesis V

1. Acyl-CoA hydrolase, EC 3.1.2.20
   H2O + Acyl-CoA → 2 H+ + CoA + Carboxylic acid  (cytosol)
   Genes: NZ_CP004387_1_2244972_2244166
2. 2-oxobutanoate:ferredoxin 2-oxidoreductase (CoA-propionylating), EC 1.2.7.1, 1.2.7.2
   CoA + 2-Oxobutyrate + 2 Oxidizedferredoxin → H+ + CO2 + Propionyl-CoA + 2 Reducedferredoxin  (cytosol)
Subsystem: 2-oxobutanoate degradation II

1. Acyl-CoA hydrolase, EC 3.1.2.20
   H2O + Acyl-CoA → 2 H+ + CoA + Carboxylic acid  (cytosol)
   Genes: NZ_CP004387_1_2244972_2244166
2. MGDG specific palmitate delta-7 desaturase  [SP:A8J015_CHLRE], EC 1.14.19.1
   2 H+ + O2 + strcoa + 2 Ferrocytochrome b5 → 2 H2O + Oleoyl-CoA + 2 Ferricytochrome b5  (cytosol)
   Genes: NZ_CP004387_1_105465_104290 or NZ_CP004387_1_1204639_1205775 or NZ_CP004387_1_2976491_2975436 or NZ_CP004387_1_3546976_3545939
Subsystem: palmitoleate biosynthesis IV (fungi and animals)

1. Acyl-CoA hydrolase, EC 3.1.2.20
   H2O + Acyl-CoA → 2 H+ + CoA + Carboxylic acid  (cytosol)
   Genes: NZ_CP004387_1_2244972_2244166
Subsystem: acyl-CoA hydrolysis

1. Acyl-CoA hydrolase, EC 3.1.2.20
   H2O + Acyl-CoA → 2 H+ + CoA + Carboxylic acid  (cytosol)
   Genes: NZ_CP004387_1_2244972_2244166
Subsystem: firefly bioluminescence

1. Ammonia:ferredoxin oxidoreductase, EC 1.7.7.1
   8 H+ + Nitrite + 6 Reducedferredoxin → 2 H2O + NH3 + 6 Oxidizedferredoxin  (cytosol)
Subsystem: nitrate reduction VI (assimilatory)

1. 2-chlorobenzoate,NADH:oxygen oxidoreductase (1,2-hydroxylating, dechlorinating, decarboxylating), EC 1.14.12.13
   H+ + O2 + NADH + 2-Chlorobenzoate ⇌ CO2 + NAD + Catechol + Cl-  (cytosol)
   Genes: NZ_CP004387_1_1550345_1551664 or NZ_CP004387_1_3027969_3029105
Subsystem: 2-chlorobenzoate degradation

1. Ferredoxin:NADP+ oxidoreductase, EC 1.18.1.2, 1.6.7.1
   H+ + NADP + 2 Reducedferredoxin → NADPH + 2 Oxidizedferredoxin  (cytosol)
   Genes: NZ_CP004387_1_1577405_1576653
Subsystem: photosynthesis light reactions

1. pyruvate ferredoxin oxidoreductase, EC 1.2.7.1, 1.2.7.2
   H+ + CO2 + Acetyl-CoA + 2 Reducedferredoxin ⇌ Pyruvate + CoA + 2 Oxidizedferredoxin  (cytosol)
Subsystem: PYR-ACCOA-FROX

1. Acyl-CoA:1-acyl-sn-glycero-3-phosphocholine O-acyltransferase, EC 2.3.1.23
   2-Lysolecithin + Acyl-CoA → H+ + CoA + Lecithin  (cytosol)
2. Acyl-CoA:1-alkyl-sn-glycero-3-phosphocholine O-acyltransferase, EC 2.3.1.23
   Acyl-CoA + 1-Alkyl-sn-glycero-3-phosphocholine → H+ + CoA + 1-Radyl-2-acyl-sn-glycero-3-phosphocholine  (cytosol)
Subsystem: arachidonate biosynthesis I (6-desaturase, lower eukaryotes)

1. Acyl-CoA:1-acyl-sn-glycero-3-phosphocholine O-acyltransferase, EC 2.3.1.23
   2-Lysolecithin + Acyl-CoA → H+ + CoA + Lecithin  (cytosol)
2. Acyl-CoA:1-alkyl-sn-glycero-3-phosphocholine O-acyltransferase, EC 2.3.1.23
   Acyl-CoA + 1-Alkyl-sn-glycero-3-phosphocholine → H+ + CoA + 1-Radyl-2-acyl-sn-glycero-3-phosphocholine  (cytosol)
Subsystem: dimorphecolate biosynthesis

1. Acyl-CoA:1-acyl-sn-glycero-3-phosphocholine O-acyltransferase, EC 2.3.1.23
   2-Lysolecithin + Acyl-CoA → H+ + CoA + Lecithin  (cytosol)
2. Acyl-CoA:1-alkyl-sn-glycero-3-phosphocholine O-acyltransferase, EC 2.3.1.23
   Acyl-CoA + 1-Alkyl-sn-glycero-3-phosphocholine → H+ + CoA + 1-Radyl-2-acyl-sn-glycero-3-phosphocholine  (cytosol)
Subsystem: linoleate biosynthesis I (plants)

1. Acyl-CoA:1-acyl-sn-glycero-3-phosphocholine O-acyltransferase, EC 2.3.1.23
   2-Lysolecithin + Acyl-CoA → H+ + CoA + Lecithin  (cytosol)
2. Acyl-CoA:1-alkyl-sn-glycero-3-phosphocholine O-acyltransferase, EC 2.3.1.23
   Acyl-CoA + 1-Alkyl-sn-glycero-3-phosphocholine → H+ + CoA + 1-Radyl-2-acyl-sn-glycero-3-phosphocholine  (cytosol)
Subsystem: hydroxylated fatty acid biosynthesis (plants)

1. Acyl-CoA:1-acyl-sn-glycero-3-phosphocholine O-acyltransferase, EC 2.3.1.23
   2-Lysolecithin + Acyl-CoA → H+ + CoA + Lecithin  (cytosol)
2. Acyl-CoA:1-alkyl-sn-glycero-3-phosphocholine O-acyltransferase, EC 2.3.1.23
   Acyl-CoA + 1-Alkyl-sn-glycero-3-phosphocholine → H+ + CoA + 1-Radyl-2-acyl-sn-glycero-3-phosphocholine  (cytosol)
Subsystem: icosapentaenoate biosynthesis I (lower eukaryotes)

1. Acyl-CoA:1-acyl-sn-glycero-3-phosphocholine O-acyltransferase, EC 2.3.1.23
   2-Lysolecithin + Acyl-CoA → H+ + CoA + Lecithin  (cytosol)
2. Acyl-CoA:1-alkyl-sn-glycero-3-phosphocholine O-acyltransferase, EC 2.3.1.23
   Acyl-CoA + 1-Alkyl-sn-glycero-3-phosphocholine → H+ + CoA + 1-Radyl-2-acyl-sn-glycero-3-phosphocholine  (cytosol)
Subsystem: docosahexaenoate biosynthesis I (lower eukaryotes)

1. Acyl-CoA:1-acyl-sn-glycero-3-phosphocholine O-acyltransferase, EC 2.3.1.23
   2-Lysolecithin + Acyl-CoA → H+ + CoA + Lecithin  (cytosol)
2. Acyl-CoA:1-alkyl-sn-glycero-3-phosphocholine O-acyltransferase, EC 2.3.1.23
   Acyl-CoA + 1-Alkyl-sn-glycero-3-phosphocholine → H+ + CoA + 1-Radyl-2-acyl-sn-glycero-3-phosphocholine  (cytosol)
Subsystem: phosphatidylcholine biosynthesis VII

1. [Acyl-carrier-protein] 4'-pantetheine-phosphohydrolase, EC 3.1.4.14
   H2O + ACP → H+ + Phosphopantetheine + apo-ACP  (cytosol)
2. CoA:apo-[acyl-carrier-protein] pantetheinephosphotransferase, EC 2.7.8.7
   CoA + apo-ACP ⇌ H+ + Adenosine 3-5-bisphosphate + ACP  (cytosol)
Subsystem: acyl carrier protein metabolism

1. CoA:apo-[acyl-carrier-protein] pantetheinephosphotransferase, EC 2.7.8.7
   CoA + apo-ACP ⇌ H+ + Adenosine 3-5-bisphosphate + ACP  (cytosol)
Subsystem: acyl carrier protein activation

1. CoA:apo-[acyl-carrier-protein] pantetheinephosphotransferase, EC 2.7.8.7
   CoA + apo-ACP ⇌ H+ + Adenosine 3-5-bisphosphate + ACP  (cytosol)
Subsystem: petrobactin biosynthesis

1. Rubredoxin:NAD+ oxidoreductase, EC 1.18.1.1, 1.6.7.2
   H+ + NAD + 2 Reduced rubredoxin ⇌ NADH + 2 Oxidized rubredoxin  (cytosol)
   Genes: NZ_CP004387_1_2558552_2559778 or NZ_CP004387_1_3954220_3953087
2. Ferredoxin:NAD oxidoreductase, EC 1.18.1.3
   H+ + NAD + 2 Reducedferredoxin → NADH + 2 Oxidizedferredoxin  (cytosol)
   Genes: NZ_CP004387_1_2558552_2559778
Subsystem: FD-NADH-OXIDO

1. NADH:ubiquinone oxidoreductase, EC 7.1.1.2, 1.6.5.3
   H+ + NADH + Q → NAD + QH2  (cytosol)
   Genes: (NZ_CP004387_1_2237000_2235786 and NZ_CP004387_1_2237654_2237043 and NZ_CP004387_1_2238341_2237721 and NZ_CP004387_1_2239140_2238376 and NZ_CP004387_1_2240390_2239161 and NZ_CP004387_1_2241739_2240396) or NZ_CP004387_1_2672573_2674123
Subsystem: NADH to cytochrome bo oxidase electron transfer II

1. NADH:ubiquinone oxidoreductase, EC 7.1.1.2, 1.6.5.3
   H+ + NADH + Q → NAD + QH2  (cytosol)
   Genes: (NZ_CP004387_1_2237000_2235786 and NZ_CP004387_1_2237654_2237043 and NZ_CP004387_1_2238341_2237721 and NZ_CP004387_1_2239140_2238376 and NZ_CP004387_1_2240390_2239161 and NZ_CP004387_1_2241739_2240396) or NZ_CP004387_1_2672573_2674123
Subsystem: nitrate reduction VIIIb (dissimilatory)

1. NADH:ubiquinone oxidoreductase, EC 7.1.1.2, 1.6.5.3
   H+ + NADH + Q → NAD + QH2  (cytosol)
   Genes: (NZ_CP004387_1_2237000_2235786 and NZ_CP004387_1_2237654_2237043 and NZ_CP004387_1_2238341_2237721 and NZ_CP004387_1_2239140_2238376 and NZ_CP004387_1_2240390_2239161 and NZ_CP004387_1_2241739_2240396) or NZ_CP004387_1_2672573_2674123
Subsystem: menaquinol-4 biosynthesis II

1. MGDG specific palmitate delta-7 desaturase  [SP:A8J015_CHLRE], EC 1.14.19.1
   2 H+ + O2 + strcoa + 2 Ferrocytochrome b5 → 2 H2O + Oleoyl-CoA + 2 Ferricytochrome b5  (cytosol)
   Genes: NZ_CP004387_1_105465_104290 or NZ_CP004387_1_1204639_1205775 or NZ_CP004387_1_2976491_2975436 or NZ_CP004387_1_3546976_3545939
Subsystem: sorgoleone biosynthesis

1. Protein arginine iminohydrolase, EC 3.5.3.15
   H2O + L-Arginyl-protein ⇌ NH3 + Protein L-citrulline  (cytosol)
Subsystem: protein citrullination

1. ATP:1-phosphatidyl-1D-myo-inositol-4-phosphate 5-phosphotransferase, EC 2.7.1.68
   ATP + Phosphatidylinositol 4-phosphate ⇌ ADP + Phosphatidylinositol-4,5-bisphosphate  (cytosol)
   Genes: NZ_CP004387_1_1144070_1145614
2. 1-Phosphatidyl-1D-myo-inositol-4,5-bisphosphate inositoltrisphosphohydrolase, EC 3.1.4.11
   H2O + Phosphatidylinositol-4,5-bisphosphate → 1,2-Diacyl-sn-glycerol + Ins(1,4,5)P3  (cytosol)
Subsystem: D-myo-inositol (1,4,5)-trisphosphate biosynthesis

1. 1-Phosphatidyl-1D-myo-inositol-4,5-bisphosphate inositoltrisphosphohydrolase, EC 3.1.4.11
   H2O + Phosphatidylinositol-4,5-bisphosphate → 1,2-Diacyl-sn-glycerol + Ins(1,4,5)P3  (cytosol)
Subsystem: D-myo-inositol-5-phosphate metabolism

1. ATP:1-phosphatidyl-1D-myo-inositol-4-phosphate 5-phosphotransferase, EC 2.7.1.68
   ATP + Phosphatidylinositol 4-phosphate ⇌ ADP + Phosphatidylinositol-4,5-bisphosphate  (cytosol)
   Genes: NZ_CP004387_1_1144070_1145614
Subsystem: 3-phosphoinositide biosynthesis

1. L-Serine:tRNA(Ser) ligase (AMP-forming), EC 6.1.1.11
   ATP + L-Serine + tRNA(Ser) ⇌ PPi + 2 H+ + AMP + L-Seryl-tRNA(Ser)  (cytosol)
   Genes: NZ_CP004387_1_2002970_2004247
Subsystem: L-selenocysteine biosynthesis I (bacteria)

1. L-Serine:tRNA(Ser) ligase (AMP-forming), EC 6.1.1.11
   ATP + L-Serine + tRNA(Ser) ⇌ PPi + 2 H+ + AMP + L-Seryl-tRNA(Ser)  (cytosol)
   Genes: NZ_CP004387_1_2002970_2004247
Subsystem: L-selenocysteine biosynthesis II (archaea and eukaryotes)

1. tRNA-guanine:queuine tRNA-ribosyltransferase, EC 2.4.2.29
   Base Q + tRNA guanine ⇌ H+ + Guanine + tRNA queuine  (cytosol)
   Genes: NZ_CP004387_1_761275_762384
Subsystem: queuosine biosynthesis

1. tRNA-guanine:queuine tRNA-ribosyltransferase, EC 2.4.2.29
   Base Q + tRNA guanine ⇌ H+ + Guanine + tRNA queuine  (cytosol)
   Genes: NZ_CP004387_1_761275_762384
Subsystem: queuosine biosynthesis III (queuosine salvage)

1. Glutathione:poly(4-glutamyl-cysteinyl)glycine 4-glutamylcysteinyltransferase, EC 2.3.2.15
   GSH + [Glu(-Cys)]n-Gly ⇌ Glycine + [Glu(-Cys)]n+1-Gly  (cytosol)
Subsystem: phytochelatins biosynthesis

1. Aminoacyl-tRNA aminoacylhydrolase, EC 3.1.1.29
   H2O + N-Substituted aminoacyl-tRNA ⇌ H+ + tRNA + N-Substituted amino acid  (cytosol)
   Genes: NZ_CP004387_1_2991607_2992176
Subsystem: L-cysteine biosynthesis II (tRNA-dependent)

1. acyl-CoA:malonyl-CoA C-acyltransferase (decarboxylating, oxoacyl- and enoyl-reducing, thioester-hydrolysing), EC 2.3.1.161
   18 H+ + 11 NADPH + S-Adenosyl-L-methionine + Acetyl-CoA + 8 Malonyl-CoA → 6 H2O + 8 CO2 + 11 NADP + 9 CoA + S-Adenosyl-homocysteine + Dihydromonacolin L  (cytosol)
   Genes: NZ_CP004387_1_1159626_1162745 or NZ_CP004387_1_1170067_1177032 or NZ_CP004387_1_1177192_1180023 or NZ_CP004387_1_1179253_1184508 or NZ_CP004387_1_1184816_1187992 or NZ_CP004387_1_1184903_1192474
Subsystem: lovastatin biosynthesis

1. octanoyl-[acp]:protein N6-octanoyltransferase, EC 2.3.1.181
   Octanoyl-ACP + Apoprotein → H+ + ACP + Protein N6-(octanoyl)lysine  (cytosol)
   Genes: NZ_CP004387_1_3108913_3109497
Subsystem: PWY0-501-1

1. octanoyl-[acp]:protein N6-octanoyltransferase, EC 2.3.1.181
   Octanoyl-ACP + Apoprotein → H+ + ACP + Protein N6-(octanoyl)lysine  (cytosol)
   Genes: NZ_CP004387_1_3108913_3109497
Subsystem: lipoate biosynthesis and incorporation I

1. octanoyl-[acp]:protein N6-octanoyltransferase, EC 2.3.1.181
   Octanoyl-ACP + Apoprotein → H+ + ACP + Protein N6-(octanoyl)lysine  (cytosol)
   Genes: NZ_CP004387_1_3108913_3109497
Subsystem: lipoate biosynthesis and incorporation III (Bacillus)

1. octanoyl-[acp]:protein N6-octanoyltransferase, EC 2.3.1.181
   Octanoyl-ACP + Apoprotein → H+ + ACP + Protein N6-(octanoyl)lysine  (cytosol)
   Genes: NZ_CP004387_1_3108913_3109497
Subsystem: lipoate biosynthesis and incorporation (yeast)

1. (2E,6E)-farnesyl-diphosphate:isopentenyl-diphosphate farnesyltranstransferase (adding 5 isopentenyl units), EC 2.5.1.90
   5 Isopentenyldiphosphate + Farnesyldiphosphate → 5 PPi + 5 H+ + Farnesylfarnesylgeraniol  (cytosol)
   Genes: NZ_CP004387_1_673605_672634
Subsystem: octaprenyl diphosphate biosynthesis

1. pyruvic (cytochrome b1) dehydrogenase, EC 1.2.5.1, 1.2.2.2
   H2O + Pyruvate + Ubiquinone-8 → CO2 + Acetate + Ubiquinol-8  (cytosol)
Subsystem: pyruvate to cytochrome bo oxidase electron transfer

1. acetyl-CoA:acetoin O-acetyltransferase, EC 2.3.1.190
   NAD + CoA + ACTN → H+ + NADH + Acetyl-CoA + Acetaldehyde  (cytosol)
   Genes: NZ_CP004387_1_1059545_1062199 or NZ_CP004387_1_1787956_1789392
Subsystem: acetoin degradation

1. (2E,6E)-farnesyl-diphosphate:isopentenyl-diphosphate farnesyltranstransferase (adding 7 isopentenyl units), EC 2.5.1.91
   7 Isopentenyldiphosphate + Farnesyldiphosphate → 7 PPi + 7 H+ + all trans Decaprenyl diphosphate  (cytosol)
Subsystem: all-trans-decaprenyl diphosphate biosynthesis

1. malolactic enzyme, EC 4.1.1.101
   H+ + L-Malate → CO2 + L-Lactate  (cytosol)
   Genes: NZ_CP004387_1_344414_345616
Subsystem: L-malate degradation I

1. phenylethanol acetyltransferase, EC 2.3.1.84
   Acetyl-CoA + 2-phenylethanol → CoA + Phenethyl acetate  (cytosol)
Subsystem: geranyl acetate biosynthesis

1. phenylethanol acetyltransferase, EC 2.3.1.84
   Acetyl-CoA + 2-phenylethanol → CoA + Phenethyl acetate  (cytosol)
Subsystem: volatile esters biosynthesis (during fruit ripening)

1. 1-hydroxyphenazine synthase, EC 1.3.8.13
   H+ + O2 + NADH + phenazine-1-carboxylic acid ⇌ H2O + CO2 + NAD + 1-hydroxyphenazine  (cytosol)
Subsystem: 4-toluenecarboxylate degradation

1. 1-hydroxyphenazine synthase, EC 1.3.8.13
   H+ + O2 + NADH + phenazine-1-carboxylic acid ⇌ H2O + CO2 + NAD + 1-hydroxyphenazine  (cytosol)
Subsystem: L-carnitine degradation I

1. 1-hydroxyphenazine synthase, EC 1.3.8.13
   H+ + O2 + NADH + phenazine-1-carboxylic acid ⇌ H2O + CO2 + NAD + 1-hydroxyphenazine  (cytosol)
Subsystem: citrate lyase activation

1. L-methionine:2-oxo-acid aminotransferase, EC 2.6.1.88
   L-Methionine + 2-Oxo acid ⇌ H+ + 4-methylthio 2-oxobutyrate + L-Amino acid  (cytosol)
   Genes: NZ_CP004387_1_3629973_3631103
Subsystem: L-homomethionine biosynthesis

1. L-methionine:2-oxo-acid aminotransferase, EC 2.6.1.88
   L-Methionine + 2-Oxo acid ⇌ H+ + 4-methylthio 2-oxobutyrate + L-Amino acid  (cytosol)
   Genes: NZ_CP004387_1_3629973_3631103
Subsystem: dimethylsulfoniopropanoate biosynthesis III (algae and phytoplankton)

1. D-4-Hydroxy-2-oxoglutarate glyoxylate-lyase, EC 4.1.1.112, 4.1.1.3, 7.2.4.2
   (2R)-2-hydroxy-4-oxopentanedioate ⇌ Pyruvate + Glyoxalate  (cytosol)
   Genes: NZ_CP004387_1_1573283_1575043 and NZ_CP004387_1_1575057_1576295
Subsystem: Entner-Doudoroff shunt

1. D-4-Hydroxy-2-oxoglutarate glyoxylate-lyase, EC 4.1.1.112, 4.1.1.3, 7.2.4.2
   (2R)-2-hydroxy-4-oxopentanedioate ⇌ Pyruvate + Glyoxalate  (cytosol)
   Genes: NZ_CP004387_1_1573283_1575043 and NZ_CP004387_1_1575057_1576295
Subsystem: D-galacturonate degradation I

1. L-erythro-4-Hydroxyglutamate:2-oxoglutarate aminotransferase, EC 2.6.1.1
   2-Oxoglutarate + (2S,4R)-2-amino-4-hydroxypentanedioate ⇌ L-Glutamate + (2R)-2-hydroxy-4-oxopentanedioate  (cytosol)
   Genes: NZ_CP004387_1_2312450_2313616 or NZ_CP004387_1_766804_765707
2. D-4-Hydroxy-2-oxoglutarate glyoxylate-lyase, EC 4.1.1.112, 4.1.1.3, 7.2.4.2
   (2R)-2-hydroxy-4-oxopentanedioate ⇌ Pyruvate + Glyoxalate  (cytosol)
   Genes: NZ_CP004387_1_1573283_1575043 and NZ_CP004387_1_1575057_1576295
Subsystem: trans-4-hydroxy-L-proline degradation I

1. D-4-Hydroxy-2-oxoglutarate glyoxylate-lyase, EC 4.1.1.112, 4.1.1.3, 7.2.4.2
   (2R)-2-hydroxy-4-oxopentanedioate ⇌ Pyruvate + Glyoxalate  (cytosol)
   Genes: NZ_CP004387_1_1573283_1575043 and NZ_CP004387_1_1575057_1576295
Subsystem: 4-deoxy-L-threo-hex-4-enopyranuronate degradation

1. D-4-Hydroxy-2-oxoglutarate glyoxylate-lyase, EC 4.1.1.112, 4.1.1.3, 7.2.4.2
   (2R)-2-hydroxy-4-oxopentanedioate ⇌ Pyruvate + Glyoxalate  (cytosol)
   Genes: NZ_CP004387_1_1573283_1575043 and NZ_CP004387_1_1575057_1576295
Subsystem: D-fructuronate degradation

1. D-4-Hydroxy-2-oxoglutarate glyoxylate-lyase, EC 4.1.1.112, 4.1.1.3, 7.2.4.2
   (2R)-2-hydroxy-4-oxopentanedioate ⇌ Pyruvate + Glyoxalate  (cytosol)
   Genes: NZ_CP004387_1_1573283_1575043 and NZ_CP004387_1_1575057_1576295
Subsystem: D-glucosaminate degradation

1. D-4-Hydroxy-2-oxoglutarate glyoxylate-lyase, EC 4.1.1.112, 4.1.1.3, 7.2.4.2
   (2R)-2-hydroxy-4-oxopentanedioate ⇌ Pyruvate + Glyoxalate  (cytosol)
   Genes: NZ_CP004387_1_1573283_1575043 and NZ_CP004387_1_1575057_1576295
Subsystem: 3,6-anhydro-alpha-L-galactopyranose degradation

1. D-Mannitol-1-phosphate:NAD+ 5-oxidoreductase, EC 1.1.1.140
   NAD + D-mannitol-1-phosphate ⇌ H+ + NADH + 6-O-phosphonato-beta-D-fructofuranose  (cytosol)
Subsystem: mannitol degradation I

1. D-Mannitol-1-phosphate:NAD+ 5-oxidoreductase, EC 1.1.1.140
   NAD + D-mannitol-1-phosphate ⇌ H+ + NADH + 6-O-phosphonato-beta-D-fructofuranose  (cytosol)
Subsystem: mannitol cycle

1. methylmalonyl-CoA carboxy-lyase, EC 4.1.1.41, 4.1.1.9, 4.1.1.M5
   H+ + L-methylmalonyl-CoA → CO2 + Propionyl-CoA  (cytosol)
   Genes: NZ_CP004387_1_1575072_1576352 and (NZ_CP004387_1_1880070_1881305 or NZ_CP004387_1_1926837_1925233 or NZ_CP004387_1_2286359_2287972)
Subsystem: conversion of succinate to propanoate

1. 3-hydroxypropionate:NADP+ oxidoreductase, EC 1.1.1.298
   H+ + NADPH + 3-Oxopropanoate → NADP + Hydracrylic acid  (cytosol)
   Genes: NZ_CP004387_1_919701_920288
Subsystem: uracil degradation III

1. ADP-ribose 1''-phosphate phosphohydrolase, EC 3.1.3.84
   H2O + ADP ribose 1''-phosphate → Phosphate + ADPribose  (cytosol)
Subsystem: tRNA splicing I

1. RXN-9787, EC 2.8.1.7
   L-Cysteine + a [ThiI sulfur-carrier protein]-L-cysteine → L-Alanine + a ThiI persulfide  (cytosol)
   Genes: NZ_CP004387_1_777399_778535 or NZ_CP004387_1_790445_789246
2. RXN-9788, EC 2.8.1.7
   2 Reducedferredoxin + a ThiI persulfide + Adenylated-ThiS-Proteins → AMP + 2 Oxidizedferredoxin + a [ThiI sulfur-carrier protein]-L-cysteine + C-terminal Gly-NH-CH(2)-C(O)SH residue  (cytosol)
   Genes: NZ_CP004387_1_777399_778535 or NZ_CP004387_1_790445_789246
Subsystem: L-alanine biosynthesis III

1. RXN-9787, EC 2.8.1.7
   L-Cysteine + a [ThiI sulfur-carrier protein]-L-cysteine → L-Alanine + a ThiI persulfide  (cytosol)
   Genes: NZ_CP004387_1_777399_778535 or NZ_CP004387_1_790445_789246
2. RXN-9788, EC 2.8.1.7
   2 Reducedferredoxin + a ThiI persulfide + Adenylated-ThiS-Proteins → AMP + 2 Oxidizedferredoxin + a [ThiI sulfur-carrier protein]-L-cysteine + C-terminal Gly-NH-CH(2)-C(O)SH residue  (cytosol)
   Genes: NZ_CP004387_1_777399_778535 or NZ_CP004387_1_790445_789246
Subsystem: molybdopterin biosynthesis

1. RXN-9787, EC 2.8.1.7
   L-Cysteine + a [ThiI sulfur-carrier protein]-L-cysteine → L-Alanine + a ThiI persulfide  (cytosol)
   Genes: NZ_CP004387_1_777399_778535 or NZ_CP004387_1_790445_789246
2. RXN-9788, EC 2.8.1.7
   2 Reducedferredoxin + a ThiI persulfide + Adenylated-ThiS-Proteins → AMP + 2 Oxidizedferredoxin + a [ThiI sulfur-carrier protein]-L-cysteine + C-terminal Gly-NH-CH(2)-C(O)SH residue  (cytosol)
   Genes: NZ_CP004387_1_777399_778535 or NZ_CP004387_1_790445_789246
Subsystem: [2Fe-2S] iron-sulfur cluster biosynthesis

1. RXN-9787, EC 2.8.1.7
   L-Cysteine + a [ThiI sulfur-carrier protein]-L-cysteine → L-Alanine + a ThiI persulfide  (cytosol)
   Genes: NZ_CP004387_1_777399_778535 or NZ_CP004387_1_790445_789246
2. RXN-9788, EC 2.8.1.7
   2 Reducedferredoxin + a ThiI persulfide + Adenylated-ThiS-Proteins → AMP + 2 Oxidizedferredoxin + a [ThiI sulfur-carrier protein]-L-cysteine + C-terminal Gly-NH-CH(2)-C(O)SH residue  (cytosol)
   Genes: NZ_CP004387_1_777399_778535 or NZ_CP004387_1_790445_789246
Subsystem: bis(guanylyl molybdopterin) cofactor sulfurylation

1. RXN-9787, EC 2.8.1.7
   L-Cysteine + a [ThiI sulfur-carrier protein]-L-cysteine → L-Alanine + a ThiI persulfide  (cytosol)
   Genes: NZ_CP004387_1_777399_778535 or NZ_CP004387_1_790445_789246
2. RXN-9788, EC 2.8.1.7
   2 Reducedferredoxin + a ThiI persulfide + Adenylated-ThiS-Proteins → AMP + 2 Oxidizedferredoxin + a [ThiI sulfur-carrier protein]-L-cysteine + C-terminal Gly-NH-CH(2)-C(O)SH residue  (cytosol)
   Genes: NZ_CP004387_1_777399_778535 or NZ_CP004387_1_790445_789246
Subsystem: cytidylyl molybdenum cofactor sulfurylation

1. 5-hydroxybenzimidazole synthase, EC 4.1.99.23
   NADH + S-Adenosyl-L-methionine + AIR → Phosphate + H+ + NH3 + NAD + Formate + L-Methionine + 5'-Deoxyadenosine + 5-hydroxybenzimidazole  (cytosol)
   Genes: NZ_CP004387_1_495916_497769
Subsystem: 5,6-dimethylbenzimidazole biosynthesis II (anaerobic)

1. 5-hydroxybenzimidazole synthase, EC 4.1.99.23
   NADH + S-Adenosyl-L-methionine + AIR → Phosphate + H+ + NH3 + NAD + Formate + L-Methionine + 5'-Deoxyadenosine + 5-hydroxybenzimidazole  (cytosol)
   Genes: NZ_CP004387_1_495916_497769
Subsystem: PWY-8095

1. 5-hydroxybenzimidazole synthase, EC 4.1.99.23
   NADH + S-Adenosyl-L-methionine + AIR → Phosphate + H+ + NH3 + NAD + Formate + L-Methionine + 5'-Deoxyadenosine + 5-hydroxybenzimidazole  (cytosol)
   Genes: NZ_CP004387_1_495916_497769
Subsystem: PWY-8096

1. 5-hydroxybenzimidazole synthase, EC 4.1.99.23
   NADH + S-Adenosyl-L-methionine + AIR → Phosphate + H+ + NH3 + NAD + Formate + L-Methionine + 5'-Deoxyadenosine + 5-hydroxybenzimidazole  (cytosol)
   Genes: NZ_CP004387_1_495916_497769
Subsystem: PWY-8097

1. sulfoquinovose isomerase, EC 5.3.1.31
   6-deoxy-6-sulfo-D-glucopyranose ⇌ 6-deoxy-6-sulfo-D-fructofuranose  (cytosol)
Subsystem: sulfoquinovose degradation III

1. sulfoquinovose isomerase, EC 5.3.1.31
   6-deoxy-6-sulfo-D-glucopyranose ⇌ 6-deoxy-6-sulfo-D-fructofuranose  (cytosol)
Subsystem: sulfoquinovose degradation V

1. Na(+)-translocating ferredoxin:NAD(+) oxidoreductase complex
   H+ [cytosol] + NAD [cytosol] + 2 Na+ [cytosol] + 2 Reducedferredoxin [cytosol] → NADH [cytosol] + 2 Na+ [extracellular space] + 2 Oxidizedferredoxin [cytosol]
   Genes: NZ_CP004387_1_2696849_2697415 and NZ_CP004387_1_2697490_2697951 and NZ_CP004387_1_2698038_2699303
Subsystem: NA-TRANSLOCATING-RNF

1. LDH-Etf complex (electron bifurcating), EC 1.3.1.110
   2 NAD + L-Lactate + 2 Reducedferredoxin → Pyruvate + 2 NADH + 2 Oxidizedferredoxin  (cytosol)
2. LDH-Etf complex (electron bifurcating), EC 1.3.1.110
   2 NAD + D-Lactate + 2 Reducedferredoxin → Pyruvate + 2 NADH + 2 Oxidizedferredoxin  (cytosol)
Subsystem: LDH-ETF-PWY